AGORA2 Escherichia coli 8 0416: Beta-alanine metabolism
Organism: Escherichia coli 8 0416
8 reactions and 18 genes.

reaction | equation | compartment | EC | gene rule | PMID
Aminobutyraldehyde Dehydrogenase | 4-Aminobutanal + H2O + NAD+ -> 4-Aminobutanoate + 2 H+ + NADH | cytosol | 1.2.1.-, 1.2.1.19, 1.2.1.3 | (WP_000153502.1 or WP_001301920.1 or WP_000048659.1 or WP_001075665.1 or WP_000115947.1) or BF06_RS16950 or (WP_000799956.1 or BF06_RS06780) or BF06_RS17320 | -
4-Aminobutyraldehyde:nad[c]+ oxidoreductase | 4-Aminobutanal + H2O + NADP+ <-> 4-Aminobutanoate + 2 H+ + NADPH | cytosol | 1.2.1.3 | WP_000115947.1 or WP_001075665.1 or WP_000048659.1 or WP_001301920.1 or WP_000153502.1 | -
Aspartate 1-Decarboxylase | L-aspartate + H+ -> beta-alanine + CO2 | cytosol | 4.1.1.11, 4.1.1.15 | 1005463.3.109.peg | -
beta-Alanyl-N(pai)-methyl-L-histidine hydrolase | Anserine + H2O <-> 3-Methylhistidine + beta-alanine | cytosol | - | WP_000444585.1 | -
N-(D-1-carboxyethyl)-beta-alanine:NAD+ oxidoreductase(beta-alanine-forming) | beta-Alanopine + H2O + NAD+ <-> beta-alanine + H+ + NADH + Pyruvate | cytosol | - | BF06_RS25000 or WP_000624372.1 | -
N-Acetyl-beta-alanine amidohydrolase | H2O + N-Acetyl-beta-alanine <-> Acetate + beta-alanine | cytosol | - | WP_001301829.1 or BF06_RS21850 or WP_000271153.1 | -
beta-Alanyl-CoA cmmonia-lyase | beta-Alanyl-CoA <-> H+ + Ammonium + acryloyl-CoA(4-) | cytosol | - | BF06_RS04345 or WP_001230094.1 | -
Beta-Aminopropion Aldehyde:NAD+ Oxidoreductase | beta-Aminopropion aldehyde + H2O + NAD+ -> beta-alanine + 2 H+ + NADH | cytosol | - | (WP_000115947.1 or WP_001075665.1 or WP_000048659.1 or WP_001301920.1 or WP_000153502.1) or BF06_RS17320 | -